Phenylalanine metabolism in Isoptericola variabilis (strain 225)
Subsystem of Path2Models BMID000000141307, a genome-scale metabolic model of Isoptericola variabilis (strain 225). It holds 13 reactions and 14 genes.
The model assigns no subsystems; reactions are grouped by the KEGG pathway of their KEGG reaction, so a group may be only a fragment of its pathway. Arrows are two-way because the pipeline did not curate directions.

1. Phenethylamine:oxygen oxidoreductase (deaminating), EC 1.4.3.21, 1.4.3.22, 1.4.3.4, 1.4.3.6
   H2O + dioxygen + phenylethylamine <=> NH4(+) + hydrogen peroxide + phenylacetaldehyde  (intracellular)
   Genes: Isova_0719
   KEGG R02613

2. 2-phenylacetamide amidohydrolase, EC 3.5.1.4
   H(+) + H2O + 2-phenylacetamide <=> H(+) + NH4(+) + phenylacetate  (intracellular)
   Genes: Isova_0329 or Isova_2706
   KEGG R02540

3. L-phenylalanine:NAD+ oxidoreductase (deaminating), EC 1.4.1.20, 1.4.1.9
   H2O + NAD(+) + L-phenylalanine <=> H(+) + NADH(2-) + NH4(+) + keto-phenylpyruvate  (intracellular)
   Genes: Isova_0244 or Isova_1314
   KEGG R00688

4. trans-cinnamate,NADH:oxygen oxidoreductase (2,3-hydroxylating), EC 1.14.12.19
   H(+) + NADH(2-) + dioxygen + (2E)-3-phenylprop-2-enoate <=> (2E)-3-(cis-5,6-dihydroxycyclohexa-1,3-dien-1-yl)prop-2-enoate + NAD(+)  (intracellular)
   Genes: Isova_1370
   KEGG R06783

5. 3-phenylpropanoate,NADH:oxygen oxidoreductase (2,3-hydroxylating), EC 1.14.12.19
   H(+) + NADH(2-) + 3-phenylpropionate + dioxygen <=> 3-(cis-5,6-dihydroxycyclohexa-1,3-dienyl)propanoate + NAD(+)  (intracellular)
   Genes: Isova_1370
   KEGG R06782

6. acetaldehyde:NAD+ oxidoreductase (CoA-acetylating), EC 1.2.1.10
   H(+) + NADH(2-) + acetyl-CoA(4-) <=> CoA + acetaldehyde + NAD(+)  (intracellular)
   Genes: MetaCyc_GI39_871_MONOMER or MetaCyc_GI39_2490_MONOMER
   KEGG R00228

7. 4-hydroxy-2-oxopentanoate pyruvate-lyase (acetaldehyde-forming), EC 4.1.3.39
   pyruvate + acetaldehyde <=> 4-hydroxy-2-oxopentanoate  (intracellular)
   Genes: MetaCyc_GI39_1709_MONOMER
   KEGG R00750

8. R02601, EC 4.2.1.-, 4.2.1.80
   H2O + 2-Hydroxy-2,4-pentadienoate <=> 4-hydroxy-2-oxopentanoate  (intracellular)
   Genes: MetaCyc_GI39_1708_MONOMER
   KEGG R02601

9. Phenylethylalcohol:NAD+ oxidoreductase, EC 1.1.1.1, 1.1.1.90
   H(+) + NADH(2-) + phenylacetaldehyde <=> 2-phenylethanol + NAD(+)  (intracellular)
   Genes: MetaCyc_GI39_1131_MONOMER
   KEGG R02611

10. L-Phenylalanine:oxygen oxidoreductase (deaminating), EC 1.4.3.2
   H2O + dioxygen + L-phenylalanine <=> NH4(+) + keto-phenylpyruvate + hydrogen peroxide  (intracellular)
   Genes: Isova_0244 or Isova_1314
   KEGG R00689

11. L-Phenylalanine:2-oxoglutarate aminotransferase, EC 2.6.1.1, 2.6.1.24, 2.6.1.42, 2.6.1.5, 2.6.1.57, 2.6.1.58, 2.6.1.60, 2.6.1.7, 2.6.1.9
   2-oxoglutarate + L-phenylalanine <=> keto-phenylpyruvate + L-glutamate  (intracellular)
   Genes: Isova_0244 or Isova_1314 or MetaCyc_GI39_42_MONOMER or MetaCyc_GI39_3070_MONOMER
   KEGG R00694

12. L-phenylalanine:pyruvate aminotransferase, EC 2.6.1.58
   pyruvate + L-phenylalanine <=> keto-phenylpyruvate + L-alanine zwitterion  (intracellular)
   Genes: Isova_0244 or Isova_1314
   KEGG R00692

13. Succinyl-CoA:acetyl-CoA C-acyltransferase, EC 2.3.1.-, 2.3.1.16, 2.3.1.174
   CoA + 3-oxoadipyl-CoA(5-) <=> acetyl-CoA(4-) + succinyl-CoA(5-)  (intracellular)
   Genes: Isova_1759
   KEGG R00829

Genes: Isova_0719, Isova_0244, Isova_1314, MetaCyc_GI39_42_MONOMER, MetaCyc_GI39_3070_MONOMER, Isova_0329, Isova_2706, Isova_1370, Isova_1759, MetaCyc_GI39_871_MONOMER, MetaCyc_GI39_2490_MONOMER, MetaCyc_GI39_1709_MONOMER, MetaCyc_GI39_1708_MONOMER, MetaCyc_GI39_1131_MONOMER